One subsystem of The Consensus Genome-Scale Metabolic Model of Yeast (hongzhonglu/digital_cell_course), a genome-scale metabolic model of Saccharomyces cerevisiae S288C: 9 reactions and 8 genes.

1. N-acteylglutamate synthase, EC 2.3.1.1, 2.3.1.35
   acetyl-CoA + L-glutamate <=> coenzyme A + H+ + N-acetyl-L-glutamate  (mitochondrion)
   Genes: ARG2 or ARG7
   KEGG R00259; MetaNetX MNXR95259

2. acetylglutamate kinase, EC 1.2.1.38, 2.7.2.8
   ATP + N-acetyl-L-glutamate => ADP + N-acetyl-L-gamma-glutamyl phosphate  (mitochondrion)
   Genes: ARG56
   KEGG R02649; MetaNetX MNXR95256

3. N-acetyl-g-glutamyl-phosphate reductase, EC 1.2.1.38, 2.7.2.8
   H+ + N-acetyl-L-gamma-glutamyl phosphate + NADPH => 2-acetamido-5-oxopentanoate + NADP(+) + phosphate  (mitochondrion)
   Genes: ARG56
   KEGG R03443; MetaNetX MNXR95530

4. acteylornithine transaminase, EC 2.6.1.11
   2-acetamido-5-oxopentanoate + L-glutamate => 2-oxoglutarate + N(2)-acetyl-L-ornithine  (mitochondrion)
   Genes: ARG8
   KEGG R02283; MetaNetX MNXR95388

5. ornithine transacetylase, EC 2.3.1.1, 2.3.1.35
   L-glutamate + N(2)-acetyl-L-ornithine => N-acetyl-L-glutamate + ornithine  (mitochondrion)
   Genes: ARG7
   KEGG R02282; MetaNetX MNXR102221

6. arginase, EC 3.5.3.1
   H2O + L-arginine => ornithine + urea  (cytoplasm)
   Genes: CAR1
   KEGG R00551; MetaNetX MNXR95945

7. ornithine carbamoyltransferase, EC 2.1.3.3
   carbamoyl phosphate + ornithine => H+ + L-citrulline + phosphate  (cytoplasm)
   Genes: ARG3
   KEGG R01398; MetaNetX MNXR102137

8. argininosuccinate synthase, EC 6.3.4.5
   ATP + L-aspartate + L-citrulline <=> (N(omega)-L-arginino)succinic acid + AMP + diphosphate + H+  (cytoplasm)
   Genes: ARG1
   Evidence: PMID 35347
   KEGG R01954; MetaNetX MNXR138060
   Note: MetaNetX ID curated (PR #220)

9. argininosuccinate lyase, EC 4.3.2.1
   (N(omega)-L-arginino)succinic acid <=> fumarate + L-arginine  (cytoplasm)
   Genes: ARG4
   KEGG R01086; MetaNetX MNXR138059
   Note: MetaNetX ID curated (PR #220)

Genes: ARG56, ARG8, CAR1, ARG4, ARG1, ARG2, ARG7, ARG3

Subsystem: Arginine biosynthesis